111015.3 (emmamglass/ProbioticsAndWomensHealth): Sulfur metabolism
Organism: Actinomyces radicidentis
6 reactions and 7 genes.
The model file names no subsystems; reactions are grouped by the subsystem or pathway that their identifiers have in BiGG, VMH, KEGG or MetaCyc, so a group may be only a fragment of its pathway.
Identifiers like ard:AXF14_02585 are KEGG genes, often of other species, which seem to stand in for this genome's matching genes.

reaction | equation | compartment | EC | gene rule | PMID
thiosulfate:cyanide sulfurtranserase | HCN + H2S2O3 <=> Thiocyanate + H+ + Sulfite | cytosol | 2.8.1.1 | ard:AXF14_02585 | -
Sulfite Reductase (Ferredoxin) | Sulfite + 6 H+ + 6 Reducedferredoxin <=> 3 H2O + H2S + 6 Oxidizedferredoxin | cytosol | 1.8.7.1 | ard:AXF14_08540 | -
Phosphoadenylyl-Sulfate Reductase (Thioredoxin) | 3-phosphoadenylylsulfate + trdrd <=> Adenosine 3-5-bisphosphate + H+ + Sulfite + trdox | cytosol | 1.8.4.8 | ard:AXF14_08535 | -
Sulfite oxidase | H2O + O2 + Sulfite => H2O2 + Sulfate + H+ | cytosol | 1.8.3.1 | bmet:BMMGA3_06640 | -
alkanesulfonate, reduced-FMN:oxygen oxidoreductase | Alkanesulfonate + O2 + FMNH2 <=> H2O + FMN + Sulfite + RCHO | cytosol | 1.14.14.5 | ard:AXF14_01085 or pam:PANA_1376 | -
thiosulfate:6-decylubiquinone oxidoreductase | Decylubiquinone + 2 H2S2O3 <=> Decylubiquinol + Tetrathionate | cytosol | 1.8.5.2 | ard:AXF14_00400 | -